One subsystem of L_lactis_3A (DriesClose/Validation-PaRMMoSaHN), a genome-scale metabolic model of an organism or community that the file does not name: 26 reactions and 4 genes.

1. Adenosine 5'-monophosphate phosphohydrolase, EC 3.1.3.5
   H2O + AMP -> Phosphate + Adenosine  (cytosol)
   Genes: EABAIN_06090 or EABAIN_07830
   KEGG R00183; MetaNetX MNXR102037

2. Adenosine:phosphate alpha-D-ribosyltransferase, EC 2.4.2.1
   Phosphate + Adenosine <-> Adenine + Ribose 1-phosphate  (cytosol)
   Genes: EABAIN_05330
   KEGG R01561; MetaNetX MNXR103343

3. Deoxyadenosine:orthophosphate ribosyltransferase, EC 2.4.2.1
   Phosphate + Deoxyadenosine <-> Adenine + deoxyribose-1-phosphate  (cytosol)
   Genes: EABAIN_05330
   KEGG R02557; MetaNetX MNXR103344

4. Deoxyguanosine:orthophosphate ribosyltransferase, EC 2.4.2.2, 2.4.2.4
   Phosphate + Deoxyguanosine <-> Guanine + deoxyribose-1-phosphate  (cytosol)
   Genes: EABAIN_05330 or EABAIN_07435
   KEGG R01969; MetaNetX MNXR103346

5. guanosine:phosphate alpha-D-ribosyltransferase, EC 2.4.2.1
   Phosphate + Guanosine <-> Ribose 1-phosphate + Guanine  (cytosol)
   Genes: EABAIN_05330
   KEGG R02147; MetaNetX MNXR103345

6. inosine:phosphate alpha-D-ribosyltransferase, EC 2.4.2.1
   Phosphate + Inosine <-> Ribose 1-phosphate + HYXN  (cytosol)
   Genes: EABAIN_05330
   KEGG R01863; MetaNetX MNXR103347

7. Deoxyinosine:orthophosphate ribosyltransferase, EC 2.4.2.2, 2.4.2.4
   Phosphate + Deoxyinosine <-> HYXN + deoxyribose-1-phosphate  (cytosol)
   Genes: EABAIN_05330 or EABAIN_07435
   KEGG R02748; MetaNetX MNXR103348

8. deoxyuridine:orthophosphate 2-deoxy-D-ribosyltransferase, EC 2.4.2.2, 2.4.2.4
   Phosphate + Deoxyuridine <-> Uracil + deoxyribose-1-phosphate  (cytosol)
   Genes: EABAIN_05330 or EABAIN_07435
   KEGG R02484; MetaNetX MNXR97818

9. purine-nucleoside:phosphate ribosyltransferase, EC 2.4.2.1
   Phosphate + Nebularine <-> Ribose 1-phosphate + Purine  (cytosol)
   Genes: EABAIN_05330
   KEGG R08368; MetaNetX MNXR103350

10. Cytidine-5'-monophosphate phosphohydrolase, EC 3.1.3.5
   H2O + CMP -> Phosphate + Cytidine  (cytosol)
   Genes: EABAIN_06090 or EABAIN_07830
   KEGG R00511; MetaNetX MNXR102034

11. Uridine 5'-monophosphate phosphohydrolase, EC 3.1.3.5
   H2O + UMP -> Phosphate + Uridine  (cytosol)
   Genes: EABAIN_06090 or EABAIN_07830
   KEGG R00963; MetaNetX MNXR102032

12. Inosine 5'-monophosphate phosphohydrolase, EC 3.1.3.5
   H2O + IMP -> Phosphate + Inosine  (cytosol)
   Genes: EABAIN_06090 or EABAIN_07830
   KEGG R01126; MetaNetX MNXR102030

13. Guanosine 5'-monophosphate phosphohydrolase, EC 3.1.3.5
   H2O + GMP -> Phosphate + Guanosine  (cytosol)
   Genes: EABAIN_06090 or EABAIN_07830
   KEGG R01227; MetaNetX MNXR100381

14. Thymidylate 5'-phosphohydrolase, EC 3.1.3.5
   H2O + dTMP -> Phosphate + Thymidine  (cytosol)
   Genes: EABAIN_06090 or EABAIN_07830
   KEGG R01569; MetaNetX MNXR102035

15. 2'-Deoxycytidine 5'-monophosphate phosphohydrolase, EC 3.1.3.5
   H2O + dCMP -> Phosphate + Deoxycytidine  (cytosol)
   Genes: EABAIN_06090 or EABAIN_07830
   KEGG R01664; MetaNetX MNXR102033

16. 2'-Deoxyguanosine 5'-monophosphate phosphohydrolase, EC 3.1.3.5
   H2O + dGMP -> Phosphate + Deoxyguanosine  (cytosol)
   Genes: EABAIN_06090 or EABAIN_07830
   KEGG R01968; MetaNetX MNXR102038

17. 2'-Deoxyadenosine 5'-monophosphate phosphohydrolase, EC 3.1.3.5
   H2O + dAMP -> Phosphate + Deoxyadenosine  (cytosol)
   Genes: EABAIN_06090 or EABAIN_07830
   KEGG R02088; MetaNetX MNXR102036

18. 2'-Deoxyuridine 5'-monophosphate phosphohydrolase, EC 3.1.3.5
   H2O + dUMP -> Phosphate + Deoxyuridine  (cytosol)
   Genes: EABAIN_06090 or EABAIN_07830
   KEGG R02102; MetaNetX MNXR102028

19. Nicotinamide ribonucleotide phosphohydrolase, EC 3.1.3.5
   H2O + Nicotinamide ribonucleotide -> Phosphate + N-Ribosylnicotinamide  (cytosol)
   Genes: EABAIN_06090 or EABAIN_07830
   KEGG R02323; MetaNetX MNXR101970

20. N-Ribosylnicotinamide:orthophosphate ribosyltransferase, EC 2.4.2.1
   Phosphate + N-Ribosylnicotinamide -> H+ + Ribose 1-phosphate + Nicotinamide  (cytosol)
   Genes: EABAIN_05330
   KEGG R02294; MetaNetX MNXR103048

21. Xanthosine 5'-phosphate phosphohydrolase, EC 3.1.3.5
   H2O + XMP -> Phosphate + Xanthosine  (cytosol)
   Genes: EABAIN_06090 or EABAIN_07830
   KEGG R02719; MetaNetX MNXR102029

22. Xanthosine:orthophosphate ribosyltransferase, EC 2.4.2.1
   Phosphate + Xanthosine -> Ribose 1-phosphate + XAN  (cytosol)
   Genes: EABAIN_05330
   KEGG R02297; MetaNetX MNXR103349

23. Nicotinate D-ribonucleotide phosphohydrolase, EC 3.1.3.5
   H2O + Nicotinate ribonucleotide -> Phosphate + Nicotinate D-ribonucleoside  (cytosol)
   Genes: EABAIN_06090 or EABAIN_07830
   KEGG R03346; MetaNetX MNXR102027

24. Nicotinate D-ribonucleoside:orthophosphate ribosyltransferase, EC 2.4.2.1
   Phosphate + Nicotinate D-ribonucleoside -> H+ + Ribose 1-phosphate + Niacin  (cytosol)
   Genes: EABAIN_05330
   KEGG R02295; MetaNetX MNXR102011

25. 5'-ribonucleotide phosphohydrolase, EC 3.1.3.5
   H2O + 5'-Ribonucleotide -> Phosphate + H+ + Ribonucleoside  (cytosol)
   Genes: EABAIN_06090 or EABAIN_07830
   KEGG R07297; MetaNetX MNXR110972

26. 5'-nucleotidase (dIMP), EC 3.1.3.5
   H2O + dIMP -> Phosphate + Deoxyinosine  (cytosol)
   Genes: EABAIN_06090 or EABAIN_07830

Subsystem: guanosine nucleotides degradation III